Fatty acid elongation (even-chain) in Homo sapiens
Subsystem of blankName (saracardoso/Metabolic_Models), a genome-scale metabolic model of Homo sapiens. It holds 20 reactions and 15 genes.

- H+ + malonyl-CoA + palmitoyl-CoA → 3-oxooctadecanoyl-CoA + CO2 + CoA in the cytosol. MAR02190 (EC 2.3.1.199), encoded by ELOVL5 or ELOVL1 or ELOVL4 or ELOVL3 or ELOVL7 or ELOVL6 or ELOVL2. PMID 16564093, 19505953, 17583696, 12032166, 11567032. KEGG R07758; MetaNetX MNXR124433.
- 3-oxooctadecanoyl-CoA + H+ + NADPH → 3-hydroxyoctadecanoyl-CoA + NADP+ in the cytosol. MAR02191 (EC 1.1.1.330), encoded by HSD17B12. PMID 10479480, 12482854. Rhea 35301, 35299; KEGG R07759; MetaNetX MNXR103465.
- 3-hydroxyoctadecanoyl-CoA → (2E)-octadecenoyl-CoA + H2O in the cytosol. MAR02193 (EC 4.2.1.134), encoded by HACD3 or HIGD2A or HACD1 or HACD4 or HACD2. PMID 16564093, 4379659. Rhea 35348, 35347; KEGG R07760.
- (2E)-octadecenoyl-CoA + H+ + NADPH → NADP+ + stearoyl-CoA in the cytosol. MAR02194 (EC 1.3.1.93), encoded by TECR or TECRL. PMID 12482854, 10479480. KEGG R07761; MetaNetX MNXR97895.
- H+ + malonyl-CoA + stearoyl-CoA → 3-oxoeicosanoyl-CoA + CO2 + CoA in the cytosol. MAR02201 (EC 2.3.1.199), encoded by ELOVL5 or ELOVL1 or ELOVL4 or ELOVL3 or ELOVL7 or ELOVL6 or ELOVL2. PMID 10479480. MetaNetX MNXR103450.
- 3-oxoeicosanoyl-CoA + H+ + NADPH → 3-hydroxyeicosanoyl-CoA + NADP+ in the cytosol. MAR02202 (EC 1.1.1.330), encoded by HSD17B12. PMID 10479480. MetaNetX MNXR103451.
- 3-hydroxyeicosanoyl-CoA → (2E)-eicosenoyl-CoA + H2O in the cytosol. MAR02203 (EC 4.2.1.134), encoded by HACD3 or HIGD2A or HACD1 or HACD4 or HACD2. PMID 10479480. MetaNetX MNXR103452.
- (2E)-eicosenoyl-CoA + H+ + NADPH → eicosanoyl-CoA + NADP+ in the cytosol. MAR02204 (EC 1.3.1.93), encoded by TECR or TECRL. PMID 10479480. Rhea 39180, 39179; MetaNetX MNXR103453.
- eicosanoyl-CoA + H+ + malonyl-CoA → 3-oxodocosanoyl-CoA + CO2 + CoA in the cytosol. MAR02205 (EC 2.3.1.199), encoded by ELOVL5 or ELOVL1 or ELOVL4 or ELOVL3 or ELOVL7 or ELOVL6 or ELOVL2. PMID 10479480, 19826053. Rhea 35328, 35327; MetaNetX MNXR103454.
- 3-oxodocosanoyl-CoA + H+ + NADPH → 3-hydroxydocosanoyl-CoA + NADP+ in the cytosol. MAR02208 (EC 1.1.1.330), encoded by HSD17B12. PMID 10479480. Rhea 35345, 35343; MetaNetX MNXR103455.
- 3-hydroxydocosanoyl-CoA → (2E)-docosenoyl-CoA + H2O in the cytosol. MAR02209 (EC 4.2.1.134), encoded by HACD3 or HIGD2A or HACD1 or HACD4 or HACD2. PMID 10479480. MetaNetX MNXR103456.
- (2E)-docosenoyl-CoA + H+ + NADPH → docosanoyl-CoA + NADP+ in the cytosol. MAR02210 (EC 1.3.1.93), encoded by TECR or TECRL. PMID 10479480. Rhea 39192, 39191; MetaNetX MNXR103457.
- docosanoyl-CoA + H+ + malonyl-CoA → 3-oxotetracosanoyl-CoA + CO2 + CoA in the cytosol. MAR02211 (EC 2.3.1.199), encoded by ELOVL5 or ELOVL1 or ELOVL4 or ELOVL3 or ELOVL7 or ELOVL6 or ELOVL2. PMID 10479480. Rhea 36508, 36507; MetaNetX MNXR103458.
- 3-oxotetracosanoyl-CoA + H+ + NADPH → 3-hydroxytetracosanoyl-CoA + NADP+ in the cytosol. MAR02212 (EC 1.1.1.330), encoded by HSD17B12. PMID 10479480. MetaNetX MNXR103459.
- 3-hydroxytetracosanoyl-CoA → (2E)-tetracosenoyl-CoA + H2O in the cytosol. MAR02213 (EC 4.2.1.134), encoded by HACD3 or HIGD2A or HACD1 or HACD4 or HACD2. PMID 10479480. MetaNetX MNXR103460.
- (2E)-tetracosenoyl-CoA + H+ + NADPH → NADP+ + tetracosanoyl-CoA in the cytosol. MAR02214 (EC 1.3.1.93), encoded by TECR or TECRL. PMID 10479480. Rhea 39204, 39203; MetaNetX MNXR103461.
- H+ + malonyl-CoA + tetracosanoyl-CoA → 3-oxohexacosanoyl-CoA + CO2 + CoA in the cytosol. MAR02215 (EC 2.3.1.199), encoded by ELOVL5 or ELOVL1 or ELOVL4 or ELOVL3 or ELOVL7 or ELOVL6 or ELOVL2. PMID 18728184, 16036915. Rhea 36516, 36515.
- 3-oxohexacosanoyl-CoA + H+ + NADPH → 3-hydroxyhexacosanoyl-CoA + NADP+ in the cytosol. MAR02217 (EC 1.1.1.330), encoded by HSD17B12.
- 3-hydroxyhexacosanoyl-CoA → (2E)-hexacosenoyl-CoA + H2O in the cytosol. MAR02218 (EC 4.2.1.134), encoded by HACD3 or HIGD2A or HACD1 or HACD4 or HACD2.
- (2E)-hexacosenoyl-CoA + H+ + NADPH → hexacosanoyl-CoA + NADP+ in the cytosol. MAR02219 (EC 1.3.1.93), encoded by TECR or TECRL. Rhea 39216, 39215.

Genes: ELOVL5, ELOVL1, ELOVL4, ELOVL3, ELOVL7, ELOVL6, ELOVL2, HSD17B12, HACD3, HIGD2A, HACD1, HACD4, HACD2, TECR, TECRL